A KEGG organism pathway
Organism: Mycolicibacter hiberniae (Prokaryotes > Bacteria > Actinomycetota > Mycolicibacter) (part 3 of 8)
Genes are placed on KEGG's reference pathway by orthology. The organism may not use every step.

Reaction sequence 17:
Step 7: Fumarate <=> (S)-Malate. Reaction R01082 (fumC), as in step 9 of reaction sequence 4.
Step 8: (S)-Malate <=> Oxaloacetate. Reaction R00342 (mdh), as in step 10 of reaction sequence 4. Alternatively: Reaction R00361 (mqo), as in step 10 of reaction sequence 4.

Reaction sequence 18:
Step 1: UDP <=> dUDP. Reaction R02018 (MHIB_22260, nrdF2), as in step 7 of reaction sequence 15.
Step 2: dUDP <=> dUTP. Reaction R02331 (ndk), as in step 8 of reaction sequence 15.
Step 3: dUTP <=> dUMP. dUTP + H2O <=> dUMP + Diphosphate (R02100, EC 3.6.1.23). Catalysed by dUTP diphosphatase: dut (MHIB_18890).
Step 4: dUMP <=> dTMP. dUMP + 5,10-Methylenetetrahydrofolate <=> Dihydrofolate + dTMP (R02101, EC 2.1.1.45). Catalysed by thymidylate synthase: thyA (MHIB_19550). Alternatively: 5,10-Methylenetetrahydrofolate + dUMP + NADPH + H+ <=> Tetrahydrofolate + dTMP + NADP+ (R06613, EC 2.1.1.148). Catalysed by thymidylate synthase (FAD): thyX (MHIB_19500).
Step 5: dTMP <=> dTDP. ATP + dTMP <=> ADP + dTDP (R02094, EC 2.7.4.9). Catalysed by dTMP kinase: tmk (MHIB_24400).
Step 6: dTDP <=> dTTP. ATP + dTDP <=> ADP + dTTP (R02093, EC 2.7.4.6). Catalysed by nucleoside-diphosphate kinase: ndk.

Reaction sequence 19:
Step 1: D-Fructose 6-phosphate <=> D-Glucosamine 6-phosphate. L-Glutamine + D-Fructose 6-phosphate <=> L-Glutamate + D-Glucosamine 6-phosphate (R00768, EC 2.6.1.16). Catalysed by glutamine---fructose-6-phosphate transaminase (isomerizing): glmS (MHIB_26670).
Step 2: D-Glucosamine 6-phosphate <=> alpha-D-Glucosamine 1-phosphate. alpha-D-Glucosamine 1-phosphate <=> D-Glucosamine 6-phosphate (R02060, EC 5.4.2.10). Catalysed by phosphoglucosamine mutase: glmM (MHIB_26740).
Step 3: alpha-D-Glucosamine 1-phosphate <=> N-Acetyl-alpha-D-glucosamine 1-phosphate. Acetyl-CoA + alpha-D-Glucosamine 1-phosphate <=> CoA + N-Acetyl-alpha-D-glucosamine 1-phosphate (R05332, EC 2.3.1.157). Catalysed by bifunctional UDP-N-acetylglucosamine pyrophosphorylase / glucosamine-1-phosphate N-acetyltransferase: glmU (MHIB_04800).
Step 4: N-Acetyl-alpha-D-glucosamine 1-phosphate <=> UDP-N-acetyl-alpha-D-glucosamine. UTP + N-Acetyl-alpha-D-glucosamine 1-phosphate <=> Diphosphate + UDP-N-acetyl-alpha-D-glucosamine (R00416, EC 2.7.7.23). Catalysed by bifunctional UDP-N-acetylglucosamine pyrophosphorylase / glucosamine-1-phosphate N-acetyltransferase: glmU.
Step 5: UDP-N-acetyl-alpha-D-glucosamine <=> UDP-N-acetyl-3-(1-carboxyvinyl)-D-glucosamine. Phosphoenolpyruvate + UDP-N-acetyl-alpha-D-glucosamine <=> UDP-N-acetyl-3-(1-carboxyvinyl)-D-glucosamine + Orthophosphate (R00660, EC 2.5.1.7). Catalysed by UDP-N-acetylglucosamine 1-carboxyvinyltransferase: murA (MHIB_08070).
Step 6: UDP-N-acetyl-3-(1-carboxyvinyl)-D-glucosamine <=> UDP-N-acetylmuramate. UDP-N-acetylmuramate + NAD+ <=> UDP-N-acetyl-3-(1-carboxyvinyl)-D-glucosamine + NADH + H+ (R03191, EC 1.3.1.98). Catalysed by UDP-N-acetylmuramate dehydrogenase: murB (MHIB_39950). Alternatively: UDP-N-acetylmuramate + NADP+ <=> UDP-N-acetyl-3-(1-carboxyvinyl)-D-glucosamine + NADPH + H+ (R03192, EC 1.3.1.98). Catalysed by UDP-N-acetylmuramate dehydrogenase: murB.

Reaction sequence 20:
Step 1: Acetyl-CoA + Oxaloacetate <=> Citrate. Reaction R00351 (MHIB_02970, gltA2, MHIB_06400), as in step 1 of reaction sequence 4.
Step 2: Citrate <=> cis-Aconitate. Reaction R01325 (MHIB_15410, acnA), as in step 2 of reaction sequence 4.
Step 3: cis-Aconitate <=> Isocitrate. Reaction R01900 (MHIB_15410, acnA), as in step 2 of reaction sequence 4.
Step 4: Isocitrate <=> Glyoxylate. Isocitrate <=> Succinate + Glyoxylate (R00479, EC 4.1.3.1). Catalysed by isocitrate/methylisocitrate lyase: aceA_1, aceA_2.
Step 5: Acetyl-CoA + Glyoxylate <=> (S)-Malate. (S)-Malate + CoA <=> Acetyl-CoA + H2O + Glyoxylate (R00472, EC 2.3.3.9). Catalysed by malate synthase: glcB (MHIB_14080).
Step 6: (S)-Malate <=> Oxaloacetate. Reaction R00342 (mdh), as in step 10 of reaction sequence 4.

Reaction sequence 21 (genes listed for only part of it):
Step 1: trans-Cinnamate <=> cis-3-(3-Carboxyethenyl)-3,5-cyclohexadiene-1,2-diol. Reaction R06783. No gene is listed for this step.
Step 2: cis-3-(3-Carboxyethenyl)-3,5-cyclohexadiene-1,2-diol <=> trans-2,3-Dihydroxycinnamate. Reaction R06785. No gene is listed for this step.
Step 3: From the substrate of step 1: trans-Cinnamate <=> trans-3-Hydroxycinnamate. Reaction R06781. No gene is listed for this step.
Step 4: trans-3-Hydroxycinnamate <=> trans-2,3-Dihydroxycinnamate. trans-3-Hydroxycinnamate + Oxygen + NADH + H+ <=> trans-2,3-Dihydroxycinnamate + H2O + NAD+ (R06787, EC 1.14.13.127). Catalysed by 3-(3-hydroxy-phenyl)propionate hydroxylase: mhpA_1 (MHIB_28540), mhpA_2 (MHIB_35510).
Step 5: trans-2,3-Dihydroxycinnamate <=> 2-Hydroxy-6-ketononatrienedioate. trans-2,3-Dihydroxycinnamate + Oxygen <=> 2-Hydroxy-6-ketononatrienedioate (R06788, EC 1.13.11.16). Catalysed by 2,3-dihydroxyphenylpropionate 1,2-dioxygenase: mhpB (MHIB_28530).
Step 6: 2-Hydroxy-6-ketononatrienedioate <=> 2-Hydroxy-2,4-pentadienoate. 2-Hydroxy-6-ketononatrienedioate + H2O <=> 2-Hydroxy-2,4-pentadienoate + Fumarate (R06789, EC 3.7.1.14). Catalysed by 2-hydroxy-6-oxonona-2,4-dienedioate hydrolase: MHIB_28550, MHIB_28810.
Step 7: 2-Hydroxy-2,4-pentadienoate <=> 4-Hydroxy-2-oxopentanoate. 2-Hydroxy-2,4-pentadienoate + H2O <=> 4-Hydroxy-2-oxopentanoate (R02601, EC 4.2.1.80). Catalysed by 2-keto-4-pentenoate hydratase: MHIB_30710.
Step 8: 4-Hydroxy-2-oxopentanoate <=> Acetaldehyde. Acetaldehyde + Pyruvate <=> 4-Hydroxy-2-oxopentanoate (R00750, EC 4.1.3.39). Catalysed by 4-hydroxy 2-oxovalerate aldolase: bphI-2_1 (MHIB_23770), bphI-2_2 (MHIB_30690).
Step 9: Acetaldehyde <=> Acetyl-CoA. Acetaldehyde + CoA + NAD+ <=> Acetyl-CoA + NADH + H+ (R00228, EC 1.2.1.10). Catalysed by acetaldehyde dehydrogenase: mhpF (MHIB_23780), MHIB_30700.

Reaction sequence 22:
Step 1: Very-long-chain acyl-CoA <=> Very-long-chain alpha-carboxyacyl-CoA. ATP + Very-long-chain acyl-CoA + HCO3- <=> ADP + Orthophosphate + Very-long-chain alpha-carboxyacyl-CoA (R13256, EC 6.4.1.-). Catalysed by acetyl-CoA/propionyl-CoA/long-chain acyl-CoA carboxylase, biotin carboxylase, biotin carboxyl carrier protein: MHIB_24850; propionyl-CoA/long-chain acyl-CoA carboxylase carboxyl transferase subunit: MHIB_24790; acyl-CoA carboxylase epsilon subunit: MHIB_24800.
Step 2: New starting compound: Meromycolic acid <=> Meromycoloyl-[acp Pks13]. ATP + Meromycolic acid + Acyl-carrier protein <=> AMP + Diphosphate + Meromycoloyl-[acp Pks13] (R13274, EC 6.2.1.-). Catalysed by fatty acyl-AMP ligase FadD32: fadD32 (MHIB_34410).
Step 3: Meromycoloyl-[acp Pks13] + Very-long-chain alpha-carboxyacyl-CoA + alpha,alpha-Trehalose <=> Trehalose mycolic-beta-ketoester. Meromycoloyl-[acp] + Very-long-chain alpha-carboxyacyl-CoA + alpha,alpha-Trehalose <=> Trehalose mycolic-beta-ketoester + CoA + CO2 + Acyl-carrier protein (R13275). Catalysed by polyketide synthase 13: MHIB_34400.
Step 4: Trehalose mycolic-beta-ketoester <=> Trehalose monomycolate. Trehalose monomycolate + NADP+ <=> Trehalose mycolic-beta-ketoester + NADPH + H+ (R13276). Catalysed by mycolic acid reductase: MHIB_08530.
Step 5: Trehalose monomycolate <=> Trehalose dimycolate. 2 Trehalose monomycolate <=> alpha,alpha-Trehalose + Trehalose dimycolate (R13277, EC 2.3.1.122). Catalysed by diacylglycerol O-acyltransferase / trehalose O-mycolyltransferase / mycolyltransferase Ag85: fbpB_1 (MHIB_14450), fbpB_2 (MHIB_25150), fbpA (MHIB_34440), fbpC (MHIB_34990).
Step 6: From the product of step 4: Trehalose monomycolate <=> mAGP. Trehalose monomycolate + AGP <=> alpha,alpha-Trehalose + mAGP (R13278, EC 2.3.1.-). Catalysed by diacylglycerol O-acyltransferase / trehalose O-mycolyltransferase / mycolyltransferase Ag85: fbpB_1, fbpB_2, fbpA, fbpC.
Step 7: From the product of step 4: Trehalose monomycolate + D-Glucose <=> Glucose monomycolate. Trehalose monomycolate + D-Glucose <=> alpha,alpha-Trehalose + Glucose monomycolate (R13280, EC 2.3.1.-). Catalysed by diacylglycerol O-acyltransferase / trehalose O-mycolyltransferase / mycolyltransferase Ag85: fbpB_1, fbpB_2, fbpA, fbpC.

Reaction sequence 23:
Step 1: L-Glutamate <=> N-Acetyl-L-glutamate. Acetyl-CoA + L-Glutamate <=> CoA + N-Acetyl-L-glutamate (R00259, EC 2.3.1.1). Catalysed by amino-acid N-acetyltransferase: MHIB_19420; glutamate N-acetyltransferase / amino-acid N-acetyltransferase: argJ (MHIB_12830); N-acetylglutamate synthase: MHIB_39320.
Step 2: N-Acetyl-L-glutamate <=> N-Acetyl-L-glutamate 5-phosphate. ATP + N-Acetyl-L-glutamate <=> ADP + N-Acetyl-L-glutamate 5-phosphate (R02649, EC 2.7.2.8). Catalysed by acetylglutamate kinase: argB (MHIB_12840).
Step 3: N-Acetyl-L-glutamate 5-phosphate <=> N-Acetyl-L-glutamate 5-semialdehyde. N-Acetyl-L-glutamate 5-semialdehyde + Orthophosphate + NADP+ <=> N-Acetyl-L-glutamate 5-phosphate + NADPH + H+ (R03443, EC 1.2.1.38). Catalysed by N-acetyl-gamma-glutamyl-phosphate reductase: argC (MHIB_12820).
Step 4: N-Acetyl-L-glutamate 5-semialdehyde <=> N-Acetylornithine. N-Acetylornithine + 2-Oxoglutarate <=> N-Acetyl-L-glutamate 5-semialdehyde + L-Glutamate (R02283, EC 2.6.1.11). Catalysed by acetylornithine/N-succinyldiaminopimelate aminotransferase: argD.
Step 5: N-Acetylornithine <=> L-Ornithine. N-Acetylornithine + L-Glutamate <=> L-Ornithine + N-Acetyl-L-glutamate (R02282, EC 2.3.1.35). Catalysed by glutamate N-acetyltransferase / amino-acid N-acetyltransferase: argJ.

Reaction sequence 24:
Step 1: IMP <=> Xanthosine 5'-phosphate. IMP + NAD+ + H2O <=> Xanthosine 5'-phosphate + NADH + H+ (R01130, EC 1.1.1.205). Catalysed by IMP dehydrogenase: MHIB_26340, guaB (MHIB_26350).
Step 2: Xanthosine 5'-phosphate <=> GMP. ATP + Xanthosine 5'-phosphate + Ammonia <=> AMP + Diphosphate + GMP (R01230, EC 6.3.5.2). Catalysed by GMP synthase (glutamine-hydrolysing): guaA (MHIB_26300). Alternatively: ATP + Xanthosine 5'-phosphate + L-Glutamine + H2O <=> AMP + Diphosphate + GMP + L-Glutamate (R01231, EC 6.3.5.2). Catalysed by GMP synthase (glutamine-hydrolysing): guaA.
Step 3: GMP <=> GDP. ATP + GMP <=> ADP + GDP (R00332, EC 2.7.4.8). Catalysed by guanylate kinase: gmk (MHIB_17600).
Step 4: GDP <=> GTP. ATP + GDP <=> ADP + GTP (R00330, EC 2.7.4.6). Catalysed by nucleoside-diphosphate kinase: ndk.

Reaction sequence 25:
Step 1: UMP <=> UDP. ATP + UMP <=> ADP + UDP (R00158, EC 2.7.4.22). Catalysed by uridylate kinase: pyrH (MHIB_20410).
Step 2: UDP <=> UTP. ATP + UDP <=> ADP + UTP (R00156, EC 2.7.4.6). Catalysed by nucleoside-diphosphate kinase: ndk.
Step 3: UTP <=> CTP. ATP + UTP + Ammonia <=> ADP + Orthophosphate + CTP (R00571, EC 6.3.4.2). Catalysed by CTP synthase: pyrG (MHIB_13070). Alternatively: ATP + UTP + L-Glutamine + H2O <=> ADP + Orthophosphate + CTP + L-Glutamate (R00573, EC 6.3.4.2). Catalysed by CTP synthase: pyrG.
Step 4: CTP <=> CDP. ATP + CDP <=> ADP + CTP (R00570, EC 2.7.4.6). Catalysed by nucleoside-diphosphate kinase: ndk.

Reaction sequence 26:
Step 1: L-Aspartate <=> 4-Phospho-L-aspartate. Reaction R00480 (ask), as in step 1 of reaction sequence 10.
Step 2: 4-Phospho-L-aspartate <=> L-Aspartate 4-semialdehyde. Reaction R02291 (asd), as in step 2 of reaction sequence 10.
Step 3: L-Aspartate 4-semialdehyde <=> L-2,4-Diaminobutanoate. L-Glutamate + L-Aspartate 4-semialdehyde <=> 2-Oxoglutarate + L-2,4-Diaminobutanoate (R06977, EC 2.6.1.76). Catalysed by diaminobutyrate-2-oxoglutarate transaminase: ectB (MHIB_21300).
Step 4: L-2,4-Diaminobutanoate <=> N(gamma)-Acetyldiaminobutyrate. L-2,4-Diaminobutanoate + Acetyl-CoA <=> N(gamma)-Acetyldiaminobutyrate + CoA (R06978, EC 2.3.1.178). Catalysed by L-2,4-diaminobutyric acid acetyltransferase: ectA (MHIB_21290).
Step 5: N(gamma)-Acetyldiaminobutyrate <=> Ectoine. N(gamma)-Acetyldiaminobutyrate <=> H2O + Ectoine (R06979, EC 4.2.1.108). Catalysed by L-ectoine synthase: ectC (MHIB_21310).

Reaction sequence 27:
Step 1: L-Aspartate <=> Iminoaspartate. L-Aspartate + Oxygen <=> Iminoaspartate + Hydrogen peroxide (R00481, EC 1.4.3.16). Catalysed by L-aspartate oxidase: nadB (MHIB_16100).
Step 2: Iminoaspartate <=> Quinolinate. Quinolinate + 2 H2O + Orthophosphate <=> Iminoaspartate + Glycerone phosphate (R04292, EC 2.5.1.72). Catalysed by quinolinate synthase: nadA (MHIB_16110).
Step 3: Quinolinate <=> Nicotinate D-ribonucleotide. Nicotinate D-ribonucleotide + Diphosphate + CO2 <=> Quinolinate + 5-Phospho-alpha-D-ribose 1-diphosphate (R03348, EC 2.4.2.19). Catalysed by nicotinate-nucleotide pyrophosphorylase (carboxylating): nadC (MHIB_16090).
Step 4: Nicotinate D-ribonucleotide <=> Deamino-NAD+. ATP + Nicotinate D-ribonucleotide <=> Diphosphate + Deamino-NAD+ (R03005, EC 2.7.7.18). Catalysed by nicotinate-nucleotide adenylyltransferase: nadD (MHIB_09410).
Step 5: Deamino-NAD+ <=> NAD+. ATP + Deamino-NAD+ + L-Glutamine + H2O <=> AMP + Diphosphate + NAD+ + L-Glutamate (R00257, EC 6.3.5.1). Catalysed by NAD+ synthase (glutamine-hydrolysing): nadE (MHIB_09290).

Reaction sequence 28:
Step 1: L-Valine <=> 3-Methyl-2-oxobutanoic acid. Reaction R01214 (ilvE), as in step 5 of reaction sequence 7.
Step 2: 3-Methyl-2-oxobutanoic acid <=> 2-Dehydropantoate. 5,10-Methylenetetrahydrofolate + 3-Methyl-2-oxobutanoic acid + H2O <=> Tetrahydrofolate + 2-Dehydropantoate (R01226, EC 2.1.2.11). Catalysed by 3-methyl-2-oxobutanoate hydroxymethyltransferase: panB (MHIB_11210).
Step 3: 2-Dehydropantoate <=> (R)-Pantoate. (R)-Pantoate + NADP+ <=> 2-Dehydropantoate + NADPH + H+ (R02472, EC 1.1.1.169). Catalysed by 2-dehydropantoate 2-reductase: MHIB_08650.
Step 4: New starting compound: L-Aspartate <=> beta-Alanine. L-Aspartate <=> beta-Alanine + CO2 (R00489, EC 4.1.1.11, 4.1.1.15). Catalysed by aspartate 1-decarboxylase: panD (MHIB_31510); glutamate decarboxylase: gadB (MHIB_26530).
Step 5: (R)-Pantoate + beta-Alanine <=> Pantothenate. ATP + (R)-Pantoate + beta-Alanine <=> AMP + Diphosphate + Pantothenate (R02473, EC 6.3.2.1). Catalysed by pantoate--beta-alanine ligase: panC (MHIB_31520).

Reaction sequence 29:
Step 1: Pantothenate <=> D-4'-Phosphopantothenate. ATP + Pantothenate <=> ADP + D-4'-Phosphopantothenate (R03018, EC 2.7.1.33). Catalysed by type I pantothenate kinase: coaA (MHIB_05960); type III pantothenate kinase: coaX (MHIB_31500).
Step 2: D-4'-Phosphopantothenate <=> (R)-4'-Phosphopantothenoyl-L-cysteine. CTP + D-4'-Phosphopantothenate + L-Cysteine <=> CMP + Diphosphate + (R)-4'-Phosphopantothenoyl-L-cysteine (R04231, EC 6.3.2.5). Catalysed by phosphopantothenoylcysteine decarboxylase / phosphopantothenate---cysteine ligase: coaBC (MHIB_17580).
Step 3: (R)-4'-Phosphopantothenoyl-L-cysteine <=> Pantetheine 4'-phosphate. (R)-4'-Phosphopantothenoyl-L-cysteine <=> Pantetheine 4'-phosphate + CO2 (R03269, EC 4.1.1.36). Catalysed by phosphopantothenoylcysteine decarboxylase / phosphopantothenate---cysteine ligase: coaBC.
Step 4: Pantetheine 4'-phosphate <=> Dephospho-CoA. ATP + Pantetheine 4'-phosphate <=> Diphosphate + Dephospho-CoA (R03035, EC 2.7.7.3). Catalysed by pantetheine-phosphate adenylyltransferase: coaD (MHIB_21010).
Step 5: Dephospho-CoA <=> CoA. ATP + Dephospho-CoA <=> ADP + CoA (R00130, EC 2.7.1.24). Catalysed by dephospho-CoA kinase: coaE (MHIB_12530).

Reaction sequence 30:
Step 1: Pimeloyl-[acyl-carrier protein] <=> 8-Amino-7-oxononanoate. Pimeloyl-[acyl-carrier protein] + L-Alanine <=> 8-Amino-7-oxononanoate + Acyl-carrier protein + CO2 (R10124, EC 2.3.1.47). Catalysed by 8-amino-7-oxononanoate synthase: bioF (MHIB_16200).
Step 2: New starting compound: Pimeloyl-CoA <=> 8-Amino-7-oxononanoate. Pimeloyl-CoA + L-Alanine <=> 8-Amino-7-oxononanoate + CoA + CO2 (R03210, EC 2.3.1.47). Catalysed by 8-amino-7-oxononanoate synthase: bioF.
Step 3: 8-Amino-7-oxononanoate <=> 7,8-Diaminononanoate. S-Adenosyl-L-methionine + 8-Amino-7-oxononanoate <=> S-Adenosyl-4-methylthio-2-oxobutanoate + 7,8-Diaminononanoate (R03231, EC 2.6.1.62). Catalysed by adenosylmethionine---8-amino-7-oxononanoate aminotransferase: bioA (MHIB_16210).
Step 4: 7,8-Diaminononanoate <=> Dethiobiotin. ATP + 7,8-Diaminononanoate + CO2 <=> ADP + Orthophosphate + Dethiobiotin (R03182, EC 6.3.3.3). Catalysed by dethiobiotin synthetase: bioD (MHIB_16190).
Step 5: Dethiobiotin <=> Biotin. Dethiobiotin + Sulfur donor + 2 S-Adenosyl-L-methionine + 2 e- + 2 H+ <=> Biotin + 2 L-Methionine + 2 5'-Deoxyadenosine (R01078, EC 2.8.1.6). Catalysed by biotin synthase: bioB (MHIB_16160).

Reaction sequence 31:
Step 1: Acetyl-CoA <=> Malonyl-CoA. Reaction R00742 (MHIB_23580, MHIB_24850, accD6), as in step 1 of reaction sequence 3.
Step 2: Malonyl-CoA <=> Malonyl-[acyl-carrier protein]. Reaction R01626 (fabD, MHIB_08370), as in step 2 of reaction sequence 3.
Step 3: From the substrate of step 1: Acetyl-CoA <=> Acetyl-[acyl-carrier protein]. Acetyl-CoA + Acyl-carrier protein <=> CoA + Acetyl-[acyl-carrier protein] (R01624, EC 2.3.1.-). Catalysed by fatty acid synthase, bacteria type: MHIB_08370.
Step 4: Acetyl-[acyl-carrier protein] + Malonyl-[acyl-carrier protein] <=> Acetoacetyl-[acp]. Reaction R04355 (MHIB_08370), as in step 1 of reaction sequence 1.
  Alternative to steps 3-4: Acetyl-CoA + Malonyl-[acyl-carrier protein] <=> Acetoacetyl-[acp]. Acetyl-CoA + Malonyl-[acyl-carrier protein] <=> Acetoacetyl-[acp] + CoA + CO2 (R10707, EC 2.3.1.180). Catalysed by 3-oxoacyl-[acyl-carrier-protein] synthase III: MHIB_01310.

Reaction sequence 32:
Step 1: L-Glutamate + L-Cysteine <=> gamma-L-Glutamyl-L-cysteine. ATP + L-Glutamate + L-Cysteine <=> ADP + Orthophosphate + gamma-L-Glutamyl-L-cysteine (R00894, EC 6.3.2.2). Catalysed by glutamate---cysteine ligase: egtA (MHIB_32440); glutamate---cysteine ligase / carboxylate-amine ligase: MHIB_39370.
Step 2: New starting compound: L-Histidine <=> Hercynine. L-Histidine + 3 S-Adenosyl-L-methionine + H+ <=> Hercynine + 3 S-Adenosyl-L-homocysteine (R01169, EC 2.1.1.44). Catalysed by L-histidine Nalpha-methyltransferase: egtD (MHIB_32410).
Step 3: gamma-L-Glutamyl-L-cysteine + Hercynine <=> gamma-L-Glutamyl-S-(hercyn-2-yl)-L-cysteine S-oxide. Hercynine + gamma-L-Glutamyl-L-cysteine + Oxygen <=> gamma-L-Glutamyl-S-(hercyn-2-yl)-L-cysteine S-oxide + H2O (R11013, EC 1.14.99.50). Catalysed by gamma-glutamyl hercynylcysteine S-oxide synthase: egtB (MHIB_32430).
Step 4: gamma-L-Glutamyl-S-(hercyn-2-yl)-L-cysteine S-oxide <=> S-(Hercyn-2-yl)-L-cysteine S-oxide. gamma-L-Glutamyl-S-(hercyn-2-yl)-L-cysteine S-oxide + H2O <=> S-(Hercyn-2-yl)-L-cysteine S-oxide + L-Glutamate (R11021, EC 3.5.1.118). Catalysed by gamma-glutamyl hercynylcysteine S-oxide hydrolase: egtC (MHIB_32420).
Step 5: S-(Hercyn-2-yl)-L-cysteine S-oxide <=> Ergothioneine. S-(Hercyn-2-yl)-L-cysteine S-oxide + Reduced acceptor <=> Ergothioneine + Pyruvate + Ammonia + Acceptor (R11023, EC 4.4.1.36). Catalysed by hercynylcysteine S-oxide lyase: egtE (MHIB_32400).

Reaction sequence 33:
Step 1: Decaprenol phosphate + UDP-N-acetyl-D-glucosamine <=> GlcNAc-pyrophosphoryldecaprenol. UDP-N-acetyl-D-glucosamine + Decaprenol phosphate <=> UMP + GlcNAc-pyrophosphoryldecaprenol (R12075, EC 2.7.8.35). Catalysed by UDP-GlcNAc:undecaprenyl-phosphate/decaprenyl-phosphate GlcNAc-1-phosphate transferase: wecA (MHIB_07950).
Step 2: GlcNAc-pyrophosphoryldecaprenol + dTDP-L-rhamnose <=> Rhamnosyl-N-acetyl-glucosaminyl-decaprenyl diphosphate. dTDP-L-rhamnose + GlcNAc-pyrophosphoryldecaprenol <=> dTDP + Rhamnosyl-N-acetyl-glucosaminyl-decaprenyl diphosphate (R12077, EC 2.4.1.289). Catalysed by N-acetylglucosaminyl-diphospho-decaprenol L-rhamnosyltransferase: wbbL (MHIB_24590).
Step 3: Rhamnosyl-N-acetyl-glucosaminyl-decaprenyl diphosphate + UDP-alpha-D-galactofuranose <=> Glycolipid 3. UDP-alpha-D-galactofuranose + Rhamnosyl-N-acetyl-glucosaminyl-decaprenyl diphosphate <=> UDP + Glycolipid 3 (R12078, EC 2.4.1.287). Catalysed by rhamnopyranosyl-N-acetylglucosaminyl-diphospho-decaprenol beta-1,3/1,4-galactofuranosyltransferase: MHIB_37030.
Step 4: Glycolipid 3 <=> Glycolipid 4. UDP-alpha-D-galactofuranose + Glycolipid 3 <=> UDP + Glycolipid 4 (R12079, EC 2.4.1.287). Catalysed by rhamnopyranosyl-N-acetylglucosaminyl-diphospho-decaprenol beta-1,3/1,4-galactofuranosyltransferase: MHIB_37030.
Step 5: Glycolipid 4 <=> Glycolipid 5. UDP-alpha-D-galactofuranose + Glycolipid 4 <=> UDP + Glycolipid 5 (R12080, EC 2.4.1.288). Catalysed by galactofuranosylgalactofuranosylrhamnosyl-N-acetylglucosaminyl-diphospho-decaprenol beta-1,5/1,6-galactofuranosyltransferase: MHIB_34480.

Reaction sequence 34:
Step 1: L-Glutamate <=> 4-Aminobutanoate. L-Glutamate <=> 4-Aminobutanoate + CO2 (R00261, EC 4.1.1.15). Catalysed by glutamate decarboxylase: gadB.
Step 2: 4-Aminobutanoate <=> Succinate semialdehyde. 4-Aminobutanoate + 2-Oxoglutarate <=> Succinate semialdehyde + L-Glutamate (R01648, EC 2.6.1.19). Catalysed by 4-aminobutyrate aminotransferase / (S)-3-amino-2-methylpropionate transaminase / 5-aminovalerate transaminase: gabT (MHIB_18200).
Step 3: Succinate semialdehyde <=> Succinate. Succinate semialdehyde + NAD+ + H2O <=> Succinate + NADH + H+ (R00713, EC 1.2.1.16). Catalysed by succinate-semialdehyde dehydrogenase / glutarate-semialdehyde dehydrogenase: MHIB_26980, gabD2_1 (MHIB_30440), gabD1 (MHIB_33000). Alternatively: Succinate semialdehyde + NADP+ + H2O <=> Succinate + NADPH + H+ (R00714, EC 1.2.1.16, 1.2.1.79). Catalysed by succinate-semialdehyde dehydrogenase / glutarate-semialdehyde dehydrogenase: MHIB_26980, gabD2_1, gabD1.

Reaction sequence 35:
Step 1: L-Methionine <=> S-Adenosyl-L-methionine. Orthophosphate + Diphosphate + S-Adenosyl-L-methionine <=> ATP + L-Methionine + H2O (R00177, EC 2.5.1.6). Catalysed by S-adenosylmethionine synthetase: metK (MHIB_17550).
Step 2: S-Adenosyl-L-methionine <=> S-Adenosyl-L-homocysteine. S-Adenosyl-L-methionine + DNA cytosine <=> S-Adenosyl-L-homocysteine + 5-Methylcytosine in DNA (R04858, EC 2.1.1.37). Catalysed by DNA (cytosine-5)-methyltransferase 1: MHIB_01400.
Step 3: S-Adenosyl-L-homocysteine <=> L-Homocysteine. S-Adenosyl-L-homocysteine + H2O <=> Adenosine + L-Homocysteine (R00192, EC 3.13.2.1). Catalysed by adenosylhomocysteinase: ahcY (MHIB_24410).
Step 4: L-Serine + L-Homocysteine <=> L-Cystathionine. L-Serine + L-Homocysteine <=> L-Cystathionine + H2O (R01290, EC 4.2.1.22). Catalysed by cystathionine beta-synthase: MHIB_05840.

Reaction sequence 36:
Step 1: IMP <=> N6-(1,2-Dicarboxyethyl)-AMP. GTP + IMP + L-Aspartate <=> GDP + Orthophosphate + N6-(1,2-Dicarboxyethyl)-AMP (R01135, EC 6.3.4.4). Catalysed by adenylosuccinate synthase: purA (MHIB_38910).
Step 2: N6-(1,2-Dicarboxyethyl)-AMP <=> AMP. N6-(1,2-Dicarboxyethyl)-AMP <=> Fumarate + AMP (R01083, EC 4.3.2.2). Catalysed by adenylosuccinate lyase: purB.
Step 3: AMP <=> ADP. ATP + AMP <=> 2 ADP (R00127, EC 2.7.4.3). Catalysed by adenylate kinase: adk (MHIB_27410).
Step 4: ADP <=> ATP. ATP + NDP <=> ADP + Nucleoside triphosphate (R00331, EC 2.7.4.6). Catalysed by nucleoside-diphosphate kinase: ndk.

Reaction sequence 37:
Step 1: Sulfate <=> Adenylyl sulfate. ATP + Sulfate <=> Diphosphate + Adenylyl sulfate (R00529, EC 2.7.7.4). Catalysed by bifunctional enzyme CysN/CysC: cysNC (MHIB_07650); sulfate adenylyltransferase subunit 2: cysD (MHIB_07640).
Step 2: Adenylyl sulfate <=> 3'-Phosphoadenylyl sulfate. ATP + Adenylyl sulfate <=> ADP + 3'-Phosphoadenylyl sulfate (R00509, EC 2.7.1.25). Catalysed by bifunctional enzyme CysN/CysC: cysNC.
Step 3: 3'-Phosphoadenylyl sulfate <=> Sulfite. Thioredoxin + 3'-Phosphoadenylyl sulfate <=> Thioredoxin disulfide + Sulfite + Adenosine 3',5'-bisphosphate (R02021, EC 1.8.4.8). Catalysed by phosphoadenosine phosphosulfate reductase: cysH (MHIB_09700).
Step 4: Sulfite <=> Hydrogen sulfide. Hydrogen sulfide + 6 Oxidized ferredoxin + 3 H2O <=> Sulfite + 6 Reduced ferredoxin + 6 H+ (R00859, EC 1.8.7.1). Catalysed by sulfite reductase (ferredoxin): sir (MHIB_09710).

Reaction sequence 38:
Step 1: Glycine + Lipoylprotein <=> [Protein]-S8-aminomethyldihydrolipoyllysine + CO2 (R03425, EC 1.4.4.2). Catalysed by glycine cleavage system P protein (glycine dehydrogenase): gcvP (MHIB_14050).
Step 2: [Protein]-S8-aminomethyldihydrolipoyllysine + Tetrahydrofolate <=> Dihydrolipoylprotein + 5,10-Methylenetetrahydrofolate + Ammonia (R04125, EC 2.1.2.10). Catalysed by glycine cleavage system T protein (aminomethyltransferase): gcvT (MHIB_11360).
Step 3: Dihydrolipoylprotein <=> Lipoylprotein. Dihydrolipoylprotein + NAD+ <=> Lipoylprotein + NADH + H+ (R03815, EC 1.8.1.4). Catalysed by dihydrolipoyl dehydrogenase: lpdA.
Step 4: From the substrate of step 2: Glycine + Tetrahydrofolate <=> Ammonia + 5,10-Methylenetetrahydrofolate. Glycine + Tetrahydrofolate + NAD+ <=> 5,10-Methylenetetrahydrofolate + Ammonia + CO2 + NADH + H+ (R01221, EC 1.4.1.27). Catalysed by glycine cleavage system P protein (glycine dehydrogenase): gcvP; dihydrolipoyl dehydrogenase: lpdA; glycine cleavage system T protein (aminomethyltransferase): gcvT; glycine cleavage system H protein: gcvH (MHIB_13970).

Reaction sequence 39:
Step 1: D-Galactose <=> alpha-D-Galactose (R10619, EC 5.1.3.3). Catalysed by aldose 1-epimerase: MHIB_38690.
Step 2: alpha-D-Galactose <=> alpha-D-Galactose 1-phosphate. ATP + alpha-D-Galactose <=> ADP + alpha-D-Galactose 1-phosphate (R01092, EC 2.7.1.6). Catalysed by galactokinase: galK (MHIB_01100).
Step 3: alpha-D-Galactose 1-phosphate + UDP-glucose <=> UDP-alpha-D-galactose + D-Glucose 1-phosphate. UDP-glucose + alpha-D-Galactose 1-phosphate <=> D-Glucose 1-phosphate + UDP-alpha-D-galactose (R00955, EC 2.7.7.12). Catalysed by UDPglucose--hexose-1-phosphate uridylyltransferase: galT (MHIB_01090).
Step 4: UDP-alpha-D-galactose <=> UDP-glucose. UDP-glucose <=> UDP-alpha-D-galactose (R00291, EC 5.1.3.2). Catalysed by UDP-glucose 4-epimerase: MHIB_05000, galE1 (MHIB_31800), MHIB_40230.

Reaction sequence 40:
Step 1: 3-Methyl-2-oxobutanoic acid + Acetyl-CoA <=> alpha-Isopropylmalate. alpha-Isopropylmalate + CoA <=> Acetyl-CoA + 3-Methyl-2-oxobutanoic acid + H2O (R01213, EC 2.3.3.13). Catalysed by 2-isopropylmalate synthase: leuA (MHIB_37810).
Step 2: alpha-Isopropylmalate => (2R,3S)-3-Isopropylmalate. alpha-Isopropylmalate <=> 2-Isopropylmaleate + H2O (R03968, EC 4.2.1.33). Catalysed by 3-isopropylmalate/(R)-2-methylmalate dehydratase large subunit: leuC (MHIB_21230); 3-isopropylmalate/(R)-2-methylmalate dehydratase small subunit: leuD (MHIB_21220). Then: (2R,3S)-3-Isopropylmalate <=> 2-Isopropylmaleate + H2O (R04001, EC 4.2.1.33). Catalysed by 3-isopropylmalate/(R)-2-methylmalate dehydratase large subunit: leuC; 3-isopropylmalate/(R)-2-methylmalate dehydratase small subunit: leuD.
Step 3: (2R,3S)-3-Isopropylmalate <=> 4-Methyl-2-oxopentanoate. (2R,3S)-3-Isopropylmalate + NAD+ <=> (2S)-2-Isopropyl-3-oxosuccinate + NADH + H+ (R04426, EC 1.1.1.85). Catalysed by 3-isopropylmalate dehydrogenase: leuB (MHIB_21450). Then: 4-Methyl-2-oxopentanoate + CO2 <=> (2S)-2-Isopropyl-3-oxosuccinate (R01652). Non-enzymatic.

Reaction sequence 41:
Step 1: D-Glucose 1-phosphate <=> dTDP-glucose. dTTP + D-Glucose 1-phosphate <=> Diphosphate + dTDP-glucose (R02328, EC 2.7.7.24). Catalysed by glucose-1-phosphate thymidylyltransferase: rmlA (MHIB_38490).
Step 2: dTDP-glucose <=> dTDP-4-oxo-6-deoxy-D-glucose. dTDP-glucose <=> dTDP-4-oxo-6-deoxy-D-glucose + H2O (R06513, EC 4.2.1.46). Catalysed by dTDP-glucose 4,6-dehydratase: rfbB (MHIB_25050), rmlB (MHIB_26960).
Step 3: dTDP-4-oxo-6-deoxy-D-glucose <=> dTDP-4-dehydro-beta-L-rhamnose (R06514, EC 5.1.3.13). Catalysed by dTDP-4-dehydrorhamnose 3,5-epimerase: rmlC (MHIB_26970).
Step 4: dTDP-4-dehydro-beta-L-rhamnose <=> dTDP-L-rhamnose. dTDP-L-rhamnose + NADP+ <=> dTDP-4-dehydro-beta-L-rhamnose + NADPH + H+ (R02777, EC 1.1.1.133). Catalysed by dTDP-4-dehydrorhamnose reductase: rmlD (MHIB_24600).

Reaction sequence 42 (genes listed for only part of it):
Step 1: D-Glucose 1-phosphate <=> UDP-glucose. UTP + D-Glucose 1-phosphate <=> Diphosphate + UDP-glucose (R00289, EC 2.7.7.9). Catalysed by UTP--glucose-1-phosphate uridylyltransferase: galU (MHIB_04430).
Step 2: UDP-glucose <=> Amylose. UDP-glucose + Amylose <=> UDP + Amylose (R00292, EC 2.4.1.11). Catalysed by glycogen synthase: MHIB_21890.
Step 3: From the substrate of step 1: D-Glucose 1-phosphate <=> ADP-glucose. ATP + D-Glucose 1-phosphate <=> Diphosphate + ADP-glucose (R00948, EC 2.7.7.27). Catalysed by glucose-1-phosphate adenylyltransferase: glgC (MHIB_07030).
Step 4: ADP-glucose <=> Amylose. Reaction R02421. No gene is listed for this step.
Step 5: Amylose <=> Starch (R02110, EC 2.4.1.18). Catalysed by 1,4-alpha-glucan branching enzyme: glgB_1 (MHIB_08190), glgB_2 (MHIB_31270); 1,4-alpha-glucan branching enzyme: MHIB_21880.

Reaction sequence 43:
Step 1: Octanoyl-[acp] <=> [Lipoyl-carrier protein E2]-N6-octanoyl-L-lysine. Octanoyl-[acp] + Lipoyl-carrier protein E2 <=> [Lipoyl-carrier protein E2]-N6-octanoyl-L-lysine + Acyl-carrier protein (R12427, EC 2.3.1.181). Catalysed by lipoyl(octanoyl) transferase: lipB (MHIB_11310).
Step 2: [Lipoyl-carrier protein E2]-N6-octanoyl-L-lysine <=> Enzyme N6-(dihydrolipoyl)lysine. [Lipoyl-carrier protein E2]-N6-octanoyl-L-lysine + [Fe-S] cluster scaffold protein carrying a [4Fe-4S]2+ cluster + 2 S-Adenosyl-L-methionine + 2 Reduced [2Fe-2S] ferredoxin + 8 H+ <=> Enzyme N6-(dihydrolipoyl)lysine + [Fe-S] cluster scaffold protein + 2 Hydrogen sulfide + 4 Fe2+ + 2 L-Methionine + 2 5'-Deoxyadenosine + 2 Oxidized [2Fe-2S] ferredoxin (R12423, EC 2.8.1.8). Catalysed by lipoyl synthase: lipA (MHIB_11300).
Step 3: From the substrate of step 1: Octanoyl-[acp] <=> [Glycine cleavage system H]-N6-octanoyl-L-lysine. Octanoyl-[acp] + Glycine cleavage system H <=> [Glycine cleavage system H]-N6-octanoyl-L-lysine + Acyl-carrier protein (R12428, EC 2.3.1.181). Catalysed by lipoyl(octanoyl) transferase: lipB.

This pathway is Metabolic pathways - Mycolicibacter hiberniae.
KEGG pathway mhib01100
